Diaphorobacter-nitroreducens (paromita98/RECONSTRUCTION-OF-GENOME-SCALE-METABOLIC-MODEL): ubiquinol-6 biosynthesis from 4-aminobenzoate (yeast)
Organism: Diaphorobacter nitroreducens
13 reactions and 4 genes.

1. S-adenosyl-L-methionine:3-hexaprenyl-4,5-dihydroxylate O-methyltransferase, EC 2.1.1.114
   S-Adenosyl-L-methionine + 3-Hexaprenyl-4,5-dihydroxybenzoate <=> H+ + S-Adenosyl-homocysteine + 3-Hexaprenyl-4-hydroxy-5-methoxybenzoate  (cytosol)
   Genes: NZ_CP016278_1_1543076_1542372

2. S-adenosyl-L-methionine:2-nonaprenyl-3-methyl-5-hydroxy-6-methoxy-1,4-benzoquinone 3-O-methyltransferase, EC 2.1.1.64
   S-Adenosyl-L-methionine + 3-Demethylubiquinone-9 <=> S-Adenosyl-homocysteine + Ubiquinone-9  (cytosol)
   Genes: NZ_CP016278_1_1543061_1542366

3. 5-demethylubiquinone-8 methyltransferase, EC 2.1.1.64
   S-Adenosyl-L-methionine + 2-Octaprenyl-3-methyl-5-hydroxy-6-methoxy-1,4-benzoquinol <=> H+ + S-Adenosyl-homocysteine + Ubiquinol-8  (cytosol)
   Genes: NZ_CP016278_1_1543061_1542366

4. 3-demethylubiquinone-9 3-o-methyltransferase, EC 2.1.1.64
   S-Adenosyl-L-methionine + 2-Octaprenyl-3-methyl-5-hydroxy-6-methoxy-1,4-benzoquinone <=> H+ + S-Adenosyl-homocysteine + Ubiquinone-8  (cytosol)
   Genes: NZ_CP016278_1_1543061_1542366

5. S-adenosyl-L-methionine:2-hexaprenyl-3-methyl-5-hydroxy-6-methoxy-1,4-benzoquinone 3-O-methyltransferase, EC 2.1.1.114
   S-Adenosyl-L-methionine + 2-Hexaprenyl-3-methyl-5-hydroxy-6-methoxy-1,4-benzoquinone <=> S-Adenosyl-homocysteine + Ubiquinone-6  (cytosol)
   Genes: NZ_CP016278_1_1543076_1542372

6. S-adenosyl-L-methionine:3-Polyprenyl-4,5-dihydroxylate5-O-methyltransferase, EC 2.1.1.114
   S-Adenosyl-L-methionine + 3-Polyprenyl-4,5-dihydroxybenzoate <=> H+ + S-Adenosyl-homocysteine + 3-Polyprenyl-4-hydroxy-5-methoxybenzoate  (cytosol)
   Genes: NZ_CP016278_1_1543076_1542372

7. R08781, EC 2.1.1.64
   S-Adenosyl-L-methionine + 2-Polyprenyl-3-methyl-5-hydroxy-6-methoxy-1,4-benzoquinone <=> H+ + S-Adenosyl-homocysteine + Q  (cytosol)
   Genes: NZ_CP016278_1_1543061_1542366

8. rxn03391, EC 2.1.1.201
   S-Adenosyl-L-methionine + 2-Hexaprenyl-6-methoxy-1,4-benzoquinone => H+ + S-Adenosyl-homocysteine + 2-Hexaprenyl-3-methyl-6-methoxy-1,4-benzoquinone  (cytosol)
   Genes: NZ_CP016278_1_2344291_2343566

9. rxn03397_c0, EC 2.1.1.201
   S-Adenosyl-L-methionine + 2-Octaprenyl-6-methoxy-1,4-benzoquinone => H+ + S-Adenosyl-homocysteine + 2-Octaprenyl-3-methyl-6-methoxy-1,4-benzoquinone  (cytosol)
   Genes: NZ_CP016278_1_2344291_2343566

10. rxn03894, EC 2.5.1.39
   4-Hydroxybenzoate + all-trans-Hexaprenyl diphosphate => PPi + H+ + 3-Hexaprenyl-4-hydroxybenzoate  (cytosol)
   Genes: NZ_CP016278_1_2859521_2858607

11. solanesyl-diphosphate:4-hydroxybenzoate nonaprenyltransferase, EC 2.5.1.39
   4-Hydroxybenzoate + Solanesyl diphosphate => PPi + H+ + Nonaprenyl-4-hydroxybenzoate  (cytosol)
   Genes: NZ_CP016278_1_2859521_2858607

12. 2-Octaprenyl-6-methoxy-benzoquinol methylase, EC 2.1.1.201
   S-Adenosyl-L-methionine + 2-Octaprenyl-6-methoxy-1,4-benzoquinol => H+ + S-Adenosyl-homocysteine + 2-Octaprenyl3-methyl-6-methoxy- 1,4-benzoquinol  (cytosol)
   Genes: NZ_CP016278_1_2344291_2343566

13. R08774, EC 2.1.1.201
   S-Adenosyl-L-methionine + 2-Polyprenyl-6-methoxy-1,4-benzoquinone => H+ + S-Adenosyl-homocysteine + 2-Polyprenyl-3-methyl-6-methoxy-1,4-benzoquinone  (cytosol)
   Genes: NZ_CP016278_1_2344291_2343566